I46 (AGStecher/OMM12-Resource): L-Ndelta-acetylornithine biosynthesis
Organism: [Clostridium] innocuum
5 reactions and 3 genes.

1. ATP:L-glutamate 5-phosphotransferase (rxn00179_c0), EC 2.7.2.11
   ATP + L-Glutamate <=> ADP + L-Glutamyl 5-phosphate  (cytosol)
   Genes: QQR25668_1

2. L-glutamate-5-semialdehyde:NADP+ 5-oxidoreductase (phosphorylating) (rxn02373_c0), EC 1.2.1.41
   H+ + NADPH + L-Glutamyl 5-phosphate => Phosphate + NADP + L-Glutamate5-semialdehyde  (cytosol)
   Genes: QQR25667_1

3. L-glutamate 5-semialdehyde dehydratase (spontaneous) (rxn02374_c0)
   L-Glutamate5-semialdehyde => H2O + H+ + 1-Pyrroline-5-carboxylate  (cytosol)

4. (S)-4-Amino-5-oxopentanoate:NADP+ 5-oxidoreductase (rxn02990_c0), EC 1.2.1.41
   NADPH + L-Glutamyl 1-phosphate => Phosphate + NADP + L-Glutamate1-semialdehyde  (cytosol)
   Genes: QQR25667_1

5. proline oxidase (rxn13741_c0), EC 1.5.1.2
   L-Proline + Ubiquinone-8 => H+ + 1-Pyrroline-5-carboxylate + Ubiquinol-8  (cytosol)
   Genes: QQR25361_1